Fatty acid biosynthesis in Thermotoga maritima (strain ATCC 43589 / MSB8 / DSM 3109 / JCM 10099)
Subsystem of Path2Models BMID000000142591, a genome-scale metabolic model of Thermotoga maritima (strain ATCC 43589 / MSB8 / DSM 3109 / JCM 10099). It holds 1 reaction.
The model assigns no subsystems; reactions are grouped by the KEGG pathway of their KEGG reaction, so a group may be only a fragment of its pathway. Arrows are two-way because the pipeline did not curate directions.

1. Dodecanoyl-[acyl-carrier-protein] hydrolase (MNXR36855_i), EC 3.1.2.14, 3.1.2.21
   H2O + a dodecanoyl-[acp] <=> H(+) + laurate + holo-[acyl-carrier protein]  (intracellular)